One subsystem of Methanobrevibacter_SEED_model (itsamit/Type-2-diabetes), a genome-scale metabolic model of an organism or community that the file does not name: 19 reactions and 16 genes.
The model file names no subsystems; reactions are grouped by the subsystem or pathway that their identifiers have in BiGG, VMH, KEGG or MetaCyc, so a group may be only a fragment of its pathway.

1. ATP:shikimate 3-phosphotransferase, EC 2.7.1.71
   ATP + Shikimate ⇌ ADP + H+ + 3-phosphoshikimate  (cytosol_0)
   Genes: fig|6666666.858544.peg.837

2. Phosphoenolpyruvate:3-phosphoshikimate 5-O-(1-carboxyvinyl)-transferase, EC 2.5.1.19
   Phosphate + 5-O--1-Carboxyvinyl-3-phosphoshikimate ⇌ Phosphoenolpyruvate + 3-phosphoshikimate  (cytosol_0)

3. Phosphoenolpyruvate:D-erythrose-4-phosphate C-(1-carboxyvinyl)transferase (phosphate hydrolysing, 2-carboxy-2-oxoethyl-forming), EC 2.5.1.54, 4.1.2.15
   H2O + Phosphoenolpyruvate + D-Erythrose4-phosphate → Phosphate + DAHP  (cytosol_0)

4. 2-Dehydro-3-deoxy-D-arabino-heptonate 7-phosphate phosphate-lyase (cyclyzing), EC 4.2.3.4
   DAHP → 5-Dehydroquinate + Phosphate  (cytosol_0)

5. 3-Dehydroquinate hydro-lyase, EC 4.2.1.10
   5-Dehydroquinate → H2O + 3-Dehydroshikimate  (cytosol_0)
   Genes: fig|6666666.858544.peg.234

6. Shikimate NADP plus 3 oxidoreductase, EC 1.1.1.25, 1.1.1.282
   NADP + Shikimate ⇌ NADPH + H+ + 3-Dehydroshikimate  (cytosol_0)
   Genes: fig|6666666.858544.peg.1181

7. 5 O 1 Carboxyvinyl 3 phosphoshikimate phosphate lyase chorismate forming, EC 4.2.3.5
   5-O--1-Carboxyvinyl-3-phosphoshikimate → Phosphate + Chorismate  (cytosol_0)
   Genes: fig|6666666.858544.peg.1473

8. Chorismate pyruvate-lyase (amino-accepting), EC 4.1.3.27
   L-Glutamine + Chorismate → Pyruvate + L-Glutamate + H+ + Anthranilate  (cytosol_0)
   Genes: fig|6666666.858544.peg.1147 and fig|6666666.858544.peg.1148

9. N 5 Phospho D ribosylanthranilate pyrophosphate phosphoribosyl transferase, EC 2.4.2.18
   Anthranilate + PRPP → PPi + H+ + N-5-phosphoribosyl-anthranilate  (cytosol_0)
   Genes: fig|6666666.858544.peg.1146

10. N-(5-Phospho-beta-D-ribosyl)anthranilate ketol-isomerase, EC 5.3.1.24
   N-5-phosphoribosyl-anthranilate ⇌ 1-(2-carboxyphenylamino)-1-deoxyribulose 5-phosphate  (cytosol_0)

11. 1 2 Carboxyphenylamino 1 deoxy D ribulose 5 phosphate carboxy lyasecyclizing, EC 4.1.1.48
   H+ + 1-(2-carboxyphenylamino)-1-deoxyribulose 5-phosphate → H2O + CO2 + Indoleglycerol phosphate  (cytosol_0)
   Genes: fig|6666666.858544.peg.1145

12. 1S 2R 1 C indol 3 ylglycerol 3 phosphate D glyceraldehyde 3 phosphate lyase, EC 4.1.2.8, 4.2.1.20
   Indoleglycerol phosphate ⇌ Glyceraldehyde3-phosphate + indol  (cytosol_0)
   Genes: (fig|6666666.858544.peg.1144 and fig|6666666.858544.peg.1143) or fig|6666666.858544.peg.1475

13. L serine hydro lyase adding indole L tryptophan forming, EC 4.2.1.122, 4.2.1.20
   L-Serine + indol → H2O + L-Tryptophan  (cytosol_0)
   Genes: (fig|6666666.858544.peg.1143 and fig|6666666.858544.peg.1144) or fig|6666666.858544.peg.1475

14. chorismate pyruvate lyase amino accepting anthranilate forming, EC 4.1.3.27
   NH3 + Chorismate → H2O + Pyruvate + H+ + Anthranilate  (cytosol_0)
   Genes: fig|6666666.858544.peg.1147 and fig|6666666.858544.peg.1148

15. Chorismate pyruvatemutase, EC 5.4.99.5
   Chorismate → Prephenate  (cytosol_0)

16. Prephenate:NAD+ oxidoreductase(decarboxylating), EC 1.3.1.12
   NAD + Prephenate → NADH + CO2 + p-hydroxyphenylpyruvate  (cytosol_0)
   Genes: fig|6666666.858544.peg.642

17. Prephenate:NADP+ oxidoreductase(decarboxylating), EC 1.3.1.13
   NADP + Prephenate → NADPH + CO2 + p-hydroxyphenylpyruvate  (cytosol_0)
   Genes: fig|6666666.858544.peg.642

18. prephenate hydro lyase decarboxylating phenylpyruvate forming, EC 4.2.1.51, 4.2.1.91
   H+ + Prephenate → H2O + CO2 + Phenylpyruvate  (cytosol_0)
   Genes: fig|6666666.858544.peg.1054

19. L arogenate 2 oxoglutarate aminotransferase, EC 2.6.1.57, 2.6.1.78
   Oxaloacetate + Pretyrosine ⇌ L-Aspartate + Prephenate  (cytosol_0)
   Genes: fig|6666666.858544.peg.46 or fig|6666666.858544.peg.611 or fig|6666666.858544.peg.790

Genes: fig|6666666.858544.peg.1144, fig|6666666.858544.peg.1143, fig|6666666.858544.peg.1475, fig|6666666.858544.peg.837, fig|6666666.858544.peg.642, fig|6666666.858544.peg.1147, fig|6666666.858544.peg.1148, fig|6666666.858544.peg.1181, fig|6666666.858544.peg.1054, fig|6666666.858544.peg.1473, fig|6666666.858544.peg.46, fig|6666666.858544.peg.611, fig|6666666.858544.peg.790, fig|6666666.858544.peg.1146, fig|6666666.858544.peg.234, fig|6666666.858544.peg.1145

Subsystem: Phenylalanine, tyrosine and tryptophan biosynthesis